One subsystem of Path2Models BMID000000141458, a genome-scale metabolic model of Campylobacter jejuni subsp. doylei (strain ATCC BAA-1458 / RM4099 / 269.97): 2 reactions and 3 genes.
The model assigns no subsystems; reactions are grouped by the KEGG pathway of their KEGG reaction, so a group may be only a fragment of its pathway. Arrows are two-way because the pipeline did not curate directions.

1. 4-hydroxy-2-oxopentanoate pyruvate-lyase (acetaldehyde-forming), EC 4.1.3.39
   pyruvate + acetaldehyde <=> 4-hydroxy-2-oxopentanoate  (intracellular)
   Genes: JJD26997_0727
   KEGG R00750

2. R03966, EC 5.3.2.-, 5.3.2.6
   (3E)-2-oxohex-3-enedioate <=> (3E)-2-oxohex-3-enedioate  (intracellular)
   Genes: JJD26997_0469 or JJD26997_1700
   KEGG R03966

Genes: JJD26997_0727, JJD26997_0469, JJD26997_1700

Subsystem: Dioxin degradation